One subsystem of Path2Models BMID000000140382, a genome-scale metabolic model of Leptospira biflexa serovar Patoc (strain Patoc 1 / ATCC 23582 / Paris): 11 reactions and 7 genes.
The model assigns no subsystems; reactions are grouped by the KEGG pathway of their KEGG reaction, so a group may be only a fragment of its pathway. Arrows are two-way because the pipeline did not curate directions.

1. 2-polyprenylphenol,NADPH:oxygen oxidoreductase (6-hydroxylating)
   H2O + NADP(+) + 2-Polyprenyl-6-hydroxyphenol <-> H(+) + dioxygen + 2-Polyprenylphenol + NADPH  (intracellular)
   Genes: LEPBI_I1751

2. 4-hydroxy-3-polyprenylbenzoate carboxy-lyase, EC 4.1.1.-
   H(+) + 4-Hydroxy-3-polyprenylbenzoate <-> CO(2) + 2-Polyprenylphenol  (intracellular)
   Genes: LEPBI_I1024

3. 3-octaprenyl-4-hydroxybenzoate carboxy-lyase, EC 4.1.1.-
   H(+) + 4-hydroxy-3-octaprenylbenzoate <-> CO(2) + 2-octaprenylphenol  (intracellular)
   Genes: LEPBI_I1024

4. R04987, EC 1.14.13.-
   3-(all-trans-octaprenyl)benzene-1,2-diol + H2O + NADP(+) <-> H(+) + 2-octaprenylphenol + dioxygen + NADPH  (intracellular)
   Genes: LEPBI_I1751

5. R06859, EC 2.1.1.163
   H(+) + Phylloquinone + S-adenosyl-L-homocysteine <-> S-adenosyl-L-methionine + demethylphylloquinone  (intracellular)
   Genes: LEPBI_II0155

6. S-adenosyl-L-methione:demethylmenaquinone methyltransferase, EC 2.1.1.163
   H(+) + S-adenosyl-L-homocysteine + Menaquinone <-> S-adenosyl-L-methionine + 2-Demethylmenaquinone  (intracellular)
   Genes: LEPBI_II0155

7. R08774, EC 2.1.1.201
   S-adenosyl-L-homocysteine + 2-Polyprenyl-3-methyl-6-methoxy-1,4-benzoquinone <-> S-adenosyl-L-methionine + 2-Polyprenyl-6-methoxy-1,4-benzoquinone  (intracellular)
   Genes: LEPBI_II0155

8. methyltransferase, EC 2.1.1.163, 2.1.1.201
   H(+) + S-adenosyl-L-homocysteine + 2-Octaprenyl-3-methyl-6-methoxy-1,4-benzoquinone <-> S-adenosyl-L-methionine + 6-methoxy-2-octaprenyl-1,4-benzoquinone  (intracellular)
   Genes: LEPBI_II0155

9. L-tyrosine:2-oxoglutarate aminotransferase, EC 2.6.1.1, 2.6.1.5, 2.6.1.57, 2.6.1.9
   2-oxoglutarate + L-tyrosine zwitterion <-> 3-(4-hydroxyphenyl)pyruvate + L-glutamate  (intracellular)
   Genes: LEPBI_I2543 or LEPBI_I1846

10. Polyisopentenylpyrolinate:4-hydroxybenzoate nonaprenyltransferase, EC 2.5.1.-, 2.5.1.39
   H(+) + diphosphate(3-) + 4-Hydroxy-3-polyprenylbenzoate <-> 4-hydroxybenzoate + all-trans-Polyprenyl diphosphate  (intracellular)
   Genes: LEPBI_I1023 or LEPBI_I2470

11. all-trans-octaprenyl-diphosphate:4-hydroxybenzoate 3-octaprenyltransferase, EC 2.5.1.-, 2.5.1.39
   4-hydroxybenzoate + all-trans-Octaprenyl diphosphate <-> diphosphate(3-) + 4-hydroxy-3-octaprenylbenzoate  (intracellular)
   Genes: LEPBI_I1023 or LEPBI_I2470

Genes: LEPBI_I1751, LEPBI_I1024, LEPBI_I1023, LEPBI_I2470, LEPBI_II0155, LEPBI_I2543, LEPBI_I1846

Subsystem: Ubiquinone and other terpenoid-quinone biosynthesis